Cardiolipin Biosynthesis CL(13:0/a-13:0/i-13:0/15:0) (SMP0196272)

Organism: Homo sapiens
Category: Metabolite Pathway / Metabolic

Summary:
Cardiolipin (CL) is an important component of the inner mitochondrial membrane where it constitutes about 20% of the total lipid composition. It is essential for the optimal function of numerous enzymes that are involved in mitochondrial energy metabolism (Wikipedia). Cardiolipin biosynthesis occurs mainly in the mitochondria, but there also exists an alternative synthesis route for CDP-diacylglycerol that takes place in the endoplasmic reticulum. This second route may supplement this pathway. All membrane-localized enzymes are coloured dark green in the image. First, dihydroxyacetone phosphate (or glycerone phosphate) from glycolysis is used by the cytosolic enzyme glycerol-3-phosphate dehydrogenase [NAD(+)] to synthesize sn-glycerol 3-phosphate. Second, the mitochondrial outer membrane enzyme glycerol-3-phosphate acyltransferase esterifies an acyl-group to the sn-1 position of sn-glycerol 3-phosphate to form 1-acyl-sn-glycerol 3-phosphate (lysophosphatidic acid or LPA). Third, the enzyme 1-acyl-sn-glycerol-3-phosphate acyltransferase converts LPA into phosphatidic acid (PA or 1,2-diacyl-sn-glycerol 3-phosphate) by esterifying an acyl-group to the sn-2 position of the glycerol backbone. PA is then transferred to the inner mitochondrial membrane to continue cardiolipin synthesis. Fourth, magnesium-dependent phosphatidate cytidylyltransferase catalyzes the conversion of PA into CDP-diacylglycerol. Fifth, CDP-diacylglycerol--glycerol-3-phosphate 3-phosphatidyltransferase synthesizes phosphatidylglycerophosphate (PGP). Sixth, phosphatidylglycerophosphatase and protein-tyrosine phosphatase dephosphorylates PGP to form phosphatidylglycerol (PG). Last, cardiolipin synthase catalyzes the synthesis of cardiolipin by transferring a phosphatidyl group from a second CDP-diacylglycerol to PG. It requires a divalent metal cation cofactor.

Reactions among these elements:
1. Dihydroxyacetone phosphate + NADH => Glycerol 3-phosphate + NAD; catalysed by Glycerol-3-phosphate dehydrogenase [NAD(+)], cytoplasmic (GPD1)

Proteins:
Glycerol-3-phosphate dehydrogenase [NAD(+)], cytoplasmic (GPD1, P21695); 1-Acyl-sn-glycerol-3-phosphate acyltransferase epsilon (AGPAT5, Q9NUQ2); Phosphatidate cytidylyltransferase 2 (CDS2, O95674); CDP-diacylglycerol--glycerol-3-phosphate 3-phosphatidyltransferase, mitochondrial (PGS1, Q32NB8); Phosphatidylglycerophosphatase and protein-tyrosine phosphatase 1 (PTPMT1, Q8WUK0); Cardiolipin synthase (CRLS1, Q9UJA2); Glycerol-3-phosphate acyltransferase

Genes in the diagram:
GPAM

Metabolites:
Anteisotridecanoyl-CoA; Coenzyme A; Cytidine monophosphate; Cytidine triphosphate; Dihydroxyacetone phosphate; Glycerol 3-phosphate; Hydrogen Ion; NAD; NADH; PG(16:0/16:0); Phosphate; Pyrophosphate; Tridecanoyl-CoA; Water

References:
PMID 16678169, PMID 21173190, PMID 22409430, PMID 16460752, PMID 24549054, PMID 7772607, PMID 14702039, PMID 17974005